Pathway: Degradation of aromatic compounds - Hippoglossus hippoglossus (Atlantic halibut)
KEGG pathway hhip01220
Organism: Hippoglossus hippoglossus (Atlantic halibut) (Eukaryotes > Animals > Fishes > other Teleostei)
Derived from the reference map by orthology, which does not show that the pathway is active here.
Class: Pathway map

[Reactions]
* epsilon-Caprolactone => 6-Hydroxyhexanoic acid. epsilon-Caprolactone + H2O <=> 6-Hydroxyhexanoic acid (R03751, EC 3.1.1.17). Catalysed by gluconolactonase: rgn (117773034).
* 6-Hydroxyhexanoic acid => Adipate semialdehyde. 6-Hydroxyhexanoic acid + NADP+ <=> Adipate semialdehyde + NADPH + H+ (R05231, EC 1.1.1.2). Catalysed by alcohol dehydrogenase (NADP+): akr1a1b (117759761), akr1a1a (117767261).
* 1-Hydroxymethylnaphthalene => 1-Naphthaldehyde. 1-Hydroxymethylnaphthalene + NAD+ <=> 1-Naphthaldehyde + NADH + H+ (R06917, EC 1.1.1.1). Catalysed by S-(hydroxymethyl)glutathione dehydrogenase / alcohol dehydrogenase: 117756627, 117756629, 117769505, 117769545.
* (2-Naphthyl)methanol => 2-Naphthaldehyde. (2-Naphthyl)methanol + NAD+ <=> 2-Naphthaldehyde + NADH + H+ (R06927, EC 1.1.1.1). Catalysed by S-(hydroxymethyl)glutathione dehydrogenase / alcohol dehydrogenase: 117756627, 117756629, 117769505, 117769545.
